Biosynthesis of amino acids - Leadbetterella byssophila
KEGG pathway lby01230
Organism: Leadbetterella byssophila (Prokaryotes > Bacteria > Bacteroidota > Leadbetterella)
The steps and any description are KEGG's general ones. This genome's genes are matched to them by orthology.
Class: Pathway map

This map presents a modular architecture of the biosynthesis pathways of twenty amino acids, which may be viewed as consisting of the core part and its extensions. The core part is the KEGG module for conversion of three-carbon compounds from glyceraldehyde-3P to pyruvate, together with the pathways around serine and glycine. This KEGG module is the most conserved one in the KEGG MODULE database and is found in almost all the completely sequenced genomes. The extensions are the pathways containing the reaction modules RM001, RM033, RM032, and RM002 for biosynthesis of branched-chain amino acids (left) and basic amino acids (bottom), and the pathways for biosynthesis of histidine and aromatic amino acids (top right). It is interesting to note that the so-called essential amino acids that cannot be synthesized in human and other organisms generally appear in these extensions. Furthermore, the bottom extension of basic amino acids appears to be most divergent containing multiple pathways for lysine biosynthesis and multiple gene sets for arginine biosynthesis.

## Valine/isoleucine biosynthesis, pyruvate => valine / 2-oxobutanoate => isoleucine (module M00019, complete in this genome)
(1) Pyruvate => (S)-2-Acetolactate. (S)-2-Acetolactate + CO2 <=> 2 Pyruvate (R00226, EC 2.2.1.6). Catalysed by acetolactate synthase I/II/III large subunit: Lbys_2274; acetolactate synthase I/III small subunit: Lbys_2275.
(2) (S)-2-Acetolactate <=> 3-Hydroxy-3-methyl-2-oxobutanoic acid (R05071, EC 1.1.1.86). Catalysed by ketol-acid reductoisomerase: Lbys_2276.
(3) 3-Hydroxy-3-methyl-2-oxobutanoic acid => (R)-2,3-Dihydroxy-3-methylbutanoate. (R)-2,3-Dihydroxy-3-methylbutanoate + NADP+ <=> 3-Hydroxy-3-methyl-2-oxobutanoic acid + NADPH + H+ (R04440, EC 1.1.1.86). Catalysed by ketol-acid reductoisomerase: Lbys_2276.
  Alternative to steps 2-3: (S)-2-Acetolactate => (R)-2,3-Dihydroxy-3-methylbutanoate. (R)-2,3-Dihydroxy-3-methylbutanoate + NADP+ <=> (S)-2-Acetolactate + NADPH + H+ (R04439, EC 1.1.1.86). Catalysed by ketol-acid reductoisomerase: Lbys_2276.
(4) (R)-2,3-Dihydroxy-3-methylbutanoate => 3-Methyl-2-oxobutanoic acid. (R)-2,3-Dihydroxy-3-methylbutanoate <=> 3-Methyl-2-oxobutanoic acid + H2O (R04441, EC 4.2.1.9). Catalysed by dihydroxy-acid dehydratase: Lbys_2273.
(5) 3-Methyl-2-oxobutanoic acid <=> L-Valine. L-Valine + 2-Oxoglutarate <=> 3-Methyl-2-oxobutanoic acid + L-Glutamate (R01214, EC 2.6.1.42). Catalysed by branched-chain amino acid aminotransferase: Lbys_1077, Lbys_1944, Lbys_2671.
(6) New starting compound: 2-Oxobutanoate => (S)-2-Aceto-2-hydroxybutanoate. Pyruvate + 2-Oxobutanoate <=> (S)-2-Aceto-2-hydroxybutanoate + CO2 (R08648, EC 2.2.1.6). Catalysed by acetolactate synthase I/II/III large subunit: Lbys_2274; acetolactate synthase I/III small subunit: Lbys_2275.
(7) (S)-2-Aceto-2-hydroxybutanoate <=> (R)-3-Hydroxy-3-methyl-2-oxopentanoate (R05069, EC 1.1.1.86). Catalysed by ketol-acid reductoisomerase: Lbys_2276.
(8) (R)-3-Hydroxy-3-methyl-2-oxopentanoate => (R)-2,3-Dihydroxy-3-methylpentanoate. (R)-2,3-Dihydroxy-3-methylpentanoate + NADP+ <=> (R)-3-Hydroxy-3-methyl-2-oxopentanoate + NADPH + H+ (R05068, EC 1.1.1.86). Catalysed by ketol-acid reductoisomerase: Lbys_2276.
(9) (R)-2,3-Dihydroxy-3-methylpentanoate => (S)-3-Methyl-2-oxopentanoic acid. (R)-2,3-Dihydroxy-3-methylpentanoate <=> (S)-3-Methyl-2-oxopentanoic acid + H2O (R05070, EC 4.2.1.9). Catalysed by dihydroxy-acid dehydratase: Lbys_2273.
(10) (S)-3-Methyl-2-oxopentanoic acid <=> L-Isoleucine. L-Isoleucine + 2-Oxoglutarate <=> (S)-3-Methyl-2-oxopentanoic acid + L-Glutamate (R02199, EC 2.6.1.42). Catalysed by branched-chain amino acid aminotransferase: Lbys_1077, Lbys_1944, Lbys_2671.

## Histidine biosynthesis, PRPP => histidine (module M00026, complete in this genome)
(1) 5-Phospho-alpha-D-ribose 1-diphosphate => 1-(5-Phospho-D-ribosyl)-ATP. 1-(5-Phospho-D-ribosyl)-ATP + Diphosphate <=> ATP + 5-Phospho-alpha-D-ribose 1-diphosphate (R01071, EC 2.4.2.17). Catalysed by ATP phosphoribosyltransferase: Lbys_3585.
(2) 1-(5-Phospho-D-ribosyl)-ATP => Phosphoribosyl-AMP. 1-(5-Phospho-D-ribosyl)-ATP + H2O <=> Phosphoribosyl-AMP + Diphosphate (R04035, EC 3.6.1.31). Catalysed by phosphoribosyl-AMP cyclohydrolase / phosphoribosyl-ATP pyrophosphohydrolase: Lbys_2393.
(3) Phosphoribosyl-AMP => 5-(5-Phospho-D-ribosylaminoformimino)-1-(5-phosphoribosyl)-imidazole-4-carboxamide. Phosphoribosyl-AMP + H2O <=> 5-(5-Phospho-D-ribosylaminoformimino)-1-(5-phosphoribosyl)-imidazole-4-carboxamide (R04037, EC 3.5.4.19). Catalysed by phosphoribosyl-AMP cyclohydrolase / phosphoribosyl-ATP pyrophosphohydrolase: Lbys_2393.
(4) 5-(5-Phospho-D-ribosylaminoformimino)-1-(5-phosphoribosyl)-imidazole-4-carboxamide <=> N-(5'-Phospho-D-1'-ribulosylformimino)-5-amino-1-(5''-phospho-D-ribosyl)-4-imidazolecarboxamide (R04640, EC 5.3.1.16). Catalysed by phosphoribosylformimino-5-aminoimidazole carboxamide ribotide isomerase: Lbys_2915.
(5) N-(5'-Phospho-D-1'-ribulosylformimino)-5-amino-1-(5''-phospho-D-ribosyl)-4-imidazolecarboxamide => D-erythro-1-(Imidazol-4-yl)glycerol 3-phosphate. N-(5'-Phospho-D-1'-ribulosylformimino)-5-amino-1-(5''-phospho-D-ribosyl)-4-imidazolecarboxamide + L-Glutamine <=> D-erythro-1-(Imidazol-4-yl)glycerol 3-phosphate + 1-(5'-Phosphoribosyl)-5-amino-4-imidazolecarboxamide + L-Glutamate (R04558, EC 4.3.2.10). Catalysed by imidazole glycerol-phosphate synthase subunit HisF: Lbys_2914; imidazole glycerol-phosphate synthase subunit HisH: Lbys_2916.
(6) D-erythro-1-(Imidazol-4-yl)glycerol 3-phosphate => 3-(Imidazol-4-yl)-2-oxopropyl phosphate. D-erythro-1-(Imidazol-4-yl)glycerol 3-phosphate <=> 3-(Imidazol-4-yl)-2-oxopropyl phosphate + H2O (R03457, EC 4.2.1.19). Catalysed by imidazoleglycerol-phosphate dehydratase / histidinol-phosphatase: Lbys_0035.
(7) 3-(Imidazol-4-yl)-2-oxopropyl phosphate => L-Histidinol phosphate. L-Histidinol phosphate + 2-Oxoglutarate <=> 3-(Imidazol-4-yl)-2-oxopropyl phosphate + L-Glutamate (R03243, EC 2.6.1.9). Catalysed by histidinol-phosphate aminotransferase: Lbys_0732.
(8) L-Histidinol phosphate => L-Histidinol. L-Histidinol phosphate + H2O <=> L-Histidinol + Orthophosphate (R03013, EC 3.1.3.15). Catalysed by imidazoleglycerol-phosphate dehydratase / histidinol-phosphatase: Lbys_0035.
(9) L-Histidinol => L-Histidinal. L-Histidinol + NAD+ <=> L-Histidinal + NADH + H+ (R03012, EC 1.1.1.23). Catalysed by histidinol dehydrogenase: Lbys_3586.
(10) L-Histidinal => L-Histidine. L-Histidinal + H2O + NAD+ <=> L-Histidine + NADH + H+ (R01163, EC 1.1.1.23). Catalysed by histidinol dehydrogenase: Lbys_3586.

## Tryptophan biosynthesis, chorismate => tryptophan (module M00023, complete in this genome)
(1) Chorismate => Anthranilate. Chorismate + Ammonia <=> Anthranilate + Pyruvate + H2O (R00985, EC 4.1.3.27). Catalysed by anthranilate synthase component I: Lbys_2173; anthranilate synthase component II: Lbys_2174. Alternatively: Chorismate + L-Glutamine <=> Anthranilate + Pyruvate + L-Glutamate (R00986, EC 4.1.3.27). Catalysed by anthranilate synthase component I: Lbys_2173; anthranilate synthase component II: Lbys_2174.
(2) Anthranilate => N-(5-Phospho-D-ribosyl)anthranilate. N-(5-Phospho-D-ribosyl)anthranilate + Diphosphate <=> Anthranilate + 5-Phospho-alpha-D-ribose 1-diphosphate (R01073, EC 2.4.2.18). Catalysed by anthranilate phosphoribosyltransferase: Lbys_2492.
(3) N-(5-Phospho-D-ribosyl)anthranilate <=> 1-(2-Carboxyphenylamino)-1-deoxy-D-ribulose 5-phosphate (R03509, EC 5.3.1.24). Catalysed by phosphoribosylanthranilate isomerase: Lbys_2385.
(4) 1-(2-Carboxyphenylamino)-1-deoxy-D-ribulose 5-phosphate => Indoleglycerol phosphate. 1-(2-Carboxyphenylamino)-1-deoxy-D-ribulose 5-phosphate <=> Indoleglycerol phosphate + CO2 + H2O (R03508, EC 4.1.1.48). Catalysed by indole-3-glycerol phosphate synthase: Lbys_2386.
(5) Indoleglycerol phosphate => L-Tryptophan. L-Serine + Indoleglycerol phosphate <=> L-Tryptophan + D-Glyceraldehyde 3-phosphate + H2O (R02722, EC 4.2.1.20). Catalysed by tryptophan synthase alpha chain: Lbys_1967; tryptophan synthase beta chain: Lbys_2384.

## Glycolysis, core module involving three-carbon compounds (module M00002, complete in this genome)
(1) Glycerone phosphate <=> D-Glyceraldehyde 3-phosphate. D-Glyceraldehyde 3-phosphate <=> Glycerone phosphate (R01015, EC 5.3.1.1). Catalysed by triosephosphate isomerase (TIM): Lbys_2063.
(2) D-Glyceraldehyde 3-phosphate <=> 3-Phospho-D-glyceroyl phosphate. D-Glyceraldehyde 3-phosphate + Orthophosphate + NAD+ <=> 3-Phospho-D-glyceroyl phosphate + NADH + H+ (R01061, EC 1.2.1.12). Catalysed by glyceraldehyde 3-phosphate dehydrogenase (phosphorylating): Lbys_0926.
(3) 3-Phospho-D-glyceroyl phosphate <=> 3-Phospho-D-glycerate. ATP + 3-Phospho-D-glycerate <=> ADP + 3-Phospho-D-glyceroyl phosphate (R01512, EC 2.7.2.3). Catalysed by phosphoglycerate kinase: Lbys_3021.
(4) 3-Phospho-D-glycerate <=> 2-Phospho-D-glycerate. 2-Phospho-D-glycerate <=> 3-Phospho-D-glycerate (R01518, EC 5.4.2.12). Catalysed by 2,3-bisphosphoglycerate-independent phosphoglycerate mutase: Lbys_1671.
(5) 2-Phospho-D-glycerate <=> Phosphoenolpyruvate. 2-Phospho-D-glycerate <=> Phosphoenolpyruvate + H2O (R00658, EC 4.2.1.11). Catalysed by enolase 1/2/3: Lbys_0613.
(6) Phosphoenolpyruvate => Pyruvate. ATP + Pyruvate <=> ADP + Phosphoenolpyruvate (R00200, EC 2.7.1.40). Catalysed by pyruvate kinase: Lbys_2028.

## Threonine biosynthesis, aspartate => homoserine => threonine (module M00018, complete in this genome)
(1) L-Aspartate => 4-Phospho-L-aspartate. ATP + L-Aspartate <=> ADP + 4-Phospho-L-aspartate (R00480, EC 2.7.2.4). Catalysed by aspartate kinase: Lbys_2056; bifunctional aspartokinase / homoserine dehydrogenase 1: Lbys_0631.
(2) 4-Phospho-L-aspartate => L-Aspartate 4-semialdehyde. L-Aspartate 4-semialdehyde + Orthophosphate + NADP+ <=> 4-Phospho-L-aspartate + NADPH + H+ (R02291, EC 1.2.1.11). Catalysed by aspartate-semialdehyde dehydrogenase: Lbys_2656.
(3) L-Aspartate 4-semialdehyde => L-Homoserine. L-Homoserine + NAD+ <=> L-Aspartate 4-semialdehyde + NADH + H+ (R01773, EC 1.1.1.3). Catalysed by bifunctional aspartokinase / homoserine dehydrogenase 1: Lbys_0631. Alternatively: L-Homoserine + NADP+ <=> L-Aspartate 4-semialdehyde + NADPH + H+ (R01775, EC 1.1.1.3). Catalysed by bifunctional aspartokinase / homoserine dehydrogenase 1: Lbys_0631.
(4) L-Homoserine => O-Phospho-L-homoserine. ATP + L-Homoserine <=> ADP + O-Phospho-L-homoserine (R01771, EC 2.7.1.39). Catalysed by homoserine kinase: Lbys_0630.
(5) O-Phospho-L-homoserine => L-Threonine. O-Phospho-L-homoserine + H2O <=> L-Threonine + Orthophosphate (R01466, EC 4.2.3.1). Catalysed by threonine synthase: Lbys_1908.

## Pentose phosphate pathway, non-oxidative phase, fructose-6P => ribose-5P (module M00007, complete in this genome)
(1) D-Fructose 6-phosphate + D-Glyceraldehyde 3-phosphate <=> D-Erythrose 4-phosphate + D-Xylulose 5-phosphate (R01067, EC 2.2.1.1). Catalysed by transketolase: Lbys_1197, Lbys_1198.
(2) D-Erythrose 4-phosphate + D-Fructose 6-phosphate <=> Sedoheptulose 7-phosphate + D-Glyceraldehyde 3-phosphate. Sedoheptulose 7-phosphate + D-Glyceraldehyde 3-phosphate <=> D-Erythrose 4-phosphate + D-Fructose 6-phosphate (R08575, EC 2.2.1.2). Catalysed by transaldolase: Lbys_0071.
(3) Sedoheptulose 7-phosphate + D-Glyceraldehyde 3-phosphate <=> D-Ribose 5-phosphate + D-Xylulose 5-phosphate (R01641, EC 2.2.1.1). Catalysed by transketolase: Lbys_1197, Lbys_1198.
(4) D-Xylulose 5-phosphate <=> D-Ribulose 5-phosphate. D-Ribulose 5-phosphate <=> D-Xylulose 5-phosphate (R01529, EC 5.1.3.1). Catalysed by ribulose-phosphate 3-epimerase: Lbys_3454.
(5) D-Ribulose 5-phosphate <=> D-Ribose 5-phosphate. D-Ribose 5-phosphate <=> D-Ribulose 5-phosphate (R01056, EC 5.3.1.6). Catalysed by ribose 5-phosphate isomerase B: Lbys_0696.

## Isoleucine biosynthesis, pyruvate => 2-oxobutanoate (module M00535, complete in this genome)
(1) Pyruvate => (R)-2-Methylmalate. Acetyl-CoA + Pyruvate + H2O <=> (R)-2-Methylmalate + CoA (R07399, EC 2.3.3.21). Catalysed by (R)-citramalate synthase: Lbys_2678.
(2) (R)-2-Methylmalate => 2-Methylmaleate. (R)-2-Methylmalate <=> 2-Methylmaleate + H2O (R03896, EC 4.2.1.35). Catalysed by 3-isopropylmalate/(R)-2-methylmalate dehydratase large subunit: Lbys_2680; 3-isopropylmalate/(R)-2-methylmalate dehydratase small subunit: Lbys_2679.
(3) 2-Methylmaleate => D-erythro-3-Methylmalate. 2-Methylmaleate + H2O <=> D-erythro-3-Methylmalate (R03898, EC 4.2.1.35). Catalysed by 3-isopropylmalate/(R)-2-methylmalate dehydratase large subunit: Lbys_2680; 3-isopropylmalate/(R)-2-methylmalate dehydratase small subunit: Lbys_2679.
(4) D-erythro-3-Methylmalate => 2-Oxobutanoate. 2-Oxobutanoate + CO2 + NADH + H+ <=> D-erythro-3-Methylmalate + NAD+ (R00994, EC 1.1.1.85). Catalysed by 3-isopropylmalate dehydrogenase: Lbys_2677.

## Citrate cycle, first carbon oxidation, oxaloacetate => 2-oxoglutarate (module M00010, complete in this genome)
(1) Oxaloacetate + Acetyl-CoA => Citrate. Citrate + CoA <=> Acetyl-CoA + H2O + Oxaloacetate (R00351, EC 2.3.3.1). Catalysed by citrate synthase: Lbys_3325.
(2) Citrate => Isocitrate. Citrate <=> cis-Aconitate + H2O (R01325, EC 4.2.1.3). Catalysed by aconitate hydratase: Lbys_0075. Then: Isocitrate <=> cis-Aconitate + H2O (R01900, EC 4.2.1.3). Catalysed by aconitate hydratase: Lbys_0075. Alternatively: Citrate <=> Isocitrate (R01324, EC 4.2.1.3). Catalysed by aconitate hydratase: Lbys_0075.
(3) Isocitrate => 2-Oxoglutarate. Isocitrate + NADP+ <=> Oxalosuccinate + NADPH + H+ (R01899, EC 1.1.1.42). Catalysed by isocitrate dehydrogenase: Lbys_3113. Then: Oxalosuccinate <=> 2-Oxoglutarate + CO2 (R00268, EC 1.1.1.42). Catalysed by isocitrate dehydrogenase: Lbys_3113. Alternatively: Isocitrate + NADP+ <=> 2-Oxoglutarate + CO2 + NADPH + H+ (R00267, EC 1.1.1.42). Catalysed by isocitrate dehydrogenase: Lbys_3113.

## Proline biosynthesis, glutamate => proline (module M00015, complete in this genome)
(1) L-Glutamate => L-Glutamyl 5-phosphate. ATP + L-Glutamate <=> ADP + L-Glutamyl 5-phosphate (R00239, EC 2.7.2.11). Catalysed by glutamate 5-kinase: Lbys_3174.
(2) L-Glutamyl 5-phosphate => L-Glutamate 5-semialdehyde. L-Glutamate 5-semialdehyde + Orthophosphate + NADP+ <=> L-Glutamyl 5-phosphate + NADPH + H+ (R03313, EC 1.2.1.41). Catalysed by glutamate-5-semialdehyde dehydrogenase: Lbys_1954.
(3) L-Glutamate 5-semialdehyde => (S)-1-Pyrroline-5-carboxylate. L-Glutamate 5-semialdehyde <=> (S)-1-Pyrroline-5-carboxylate + H2O (R03314). Non-enzymatic.
(4) (S)-1-Pyrroline-5-carboxylate => L-Proline. L-Proline + NADP+ <=> (S)-1-Pyrroline-5-carboxylate + NADPH + H+ (R01251, EC 1.5.1.2). Catalysed by pyrroline-5-carboxylate reductase: Lbys_1718.

## Lysine biosynthesis, succinyl-DAP pathway, aspartate => lysine (module M00016, partly present)
(1) L-Aspartate => 4-Phospho-L-aspartate. Reaction R00480 (Lbys_2056, Lbys_0631), as in step 1 of module M00018.
(2) 4-Phospho-L-aspartate => L-Aspartate 4-semialdehyde. Reaction R02291 (Lbys_2656), as in step 2 of module M00018.
(3) L-Aspartate 4-semialdehyde => (2S,4S)-4-Hydroxy-2,3,4,5-tetrahydrodipicolinate. L-Aspartate 4-semialdehyde + Pyruvate <=> (2S,4S)-4-Hydroxy-2,3,4,5-tetrahydrodipicolinate + H2O (R10147, EC 4.3.3.7). Catalysed by 4-hydroxy-tetrahydrodipicolinate synthase: Lbys_0246, Lbys_1087, Lbys_1887.
(4) (2S,4S)-4-Hydroxy-2,3,4,5-tetrahydrodipicolinate => 2,3,4,5-Tetrahydrodipicolinate. 2,3,4,5-Tetrahydrodipicolinate + NAD+ + H2O <=> (2S,4S)-4-Hydroxy-2,3,4,5-tetrahydrodipicolinate + NADH + H+ (R04198, EC 1.17.1.8). Catalysed by 4-hydroxy-tetrahydrodipicolinate reductase: Lbys_0935. Alternatively: 2,3,4,5-Tetrahydrodipicolinate + NADP+ + H2O <=> (2S,4S)-4-Hydroxy-2,3,4,5-tetrahydrodipicolinate + NADPH + H+ (R04199, EC 1.17.1.8). Catalysed by 4-hydroxy-tetrahydrodipicolinate reductase: Lbys_0935.
(5) 2,3,4,5-Tetrahydrodipicolinate => N-Succinyl-2-L-amino-6-oxoheptanedioate. Succinyl-CoA + 2,3,4,5-Tetrahydrodipicolinate + H2O <=> CoA + N-Succinyl-2-L-amino-6-oxoheptanedioate (R04365, EC 2.3.1.117). Catalysed by 2,3,4,5-tetrahydropyridine-2,6-dicarboxylate N-succinyltransferase: Lbys_0925.
(6) N-Succinyl-2-L-amino-6-oxoheptanedioate => N-Succinyl-LL-2,6-diaminoheptanedioate. N-Succinyl-LL-2,6-diaminoheptanedioate + 2-Oxoglutarate <=> N-Succinyl-2-L-amino-6-oxoheptanedioate + L-Glutamate (R04475, EC 2.6.1.17). Catalysed by acetylornithine/N-succinyldiaminopimelate aminotransferase: Lbys_1951.
(7) N-Succinyl-LL-2,6-diaminoheptanedioate => LL-2,6-Diaminoheptanedioate. Reaction R02734. No gene is listed for this step.
(8) LL-2,6-Diaminoheptanedioate <=> meso-2,6-Diaminoheptanedioate (R02735, EC 5.1.1.7). Catalysed by diaminopimelate epimerase: Lbys_3407.
(9) meso-2,6-Diaminoheptanedioate => L-Lysine. meso-2,6-Diaminoheptanedioate <=> L-Lysine + CO2 (R00451, EC 4.1.1.20). Catalysed by diaminopimelate decarboxylase: Lbys_1029.

## Methionine biosynthesis, aspartate => homoserine => methionine (module M00017, partly present)
(1) L-Aspartate => 4-Phospho-L-aspartate. Reaction R00480 (Lbys_2056, Lbys_0631), as in step 1 of module M00018.
(2) 4-Phospho-L-aspartate => L-Aspartate 4-semialdehyde. Reaction R02291 (Lbys_2656), as in step 2 of module M00018.
(3) L-Aspartate 4-semialdehyde => L-Homoserine. Reaction R01773 (Lbys_0631), as in step 3 of module M00018. Alternatively: Reaction R01775 (Lbys_0631), as in step 3 of module M00018.
(4) L-Homoserine => O-Succinyl-L-homoserine. Succinyl-CoA + L-Homoserine <=> CoA + O-Succinyl-L-homoserine (R01777, EC 2.3.1.46). Catalysed by homoserine O-acetyltransferase/O-succinyltransferase: Lbys_3238.
(5) O-Succinyl-L-homoserine => L-Cystathionine. Reaction R03260. No gene is listed for this step.
(6) From the product of step 3: L-Homoserine => O-Phospho-L-homoserine. Reaction R01771 (Lbys_0630), as in step 4 of module M00018.
(7) O-Phospho-L-homoserine => L-Cystathionine. Reaction R13363. No gene is listed for this step.
(8) L-Cystathionine => L-Homocysteine. L-Cystathionine + H2O <=> L-Homocysteine + Ammonia + Pyruvate (R01286, EC 4.4.1.13). Catalysed by cysteine-S-conjugate beta-lyase: Lbys_0607.
(9) L-Homocysteine => L-Methionine. 5-Methyltetrahydrofolate + L-Homocysteine <=> Tetrahydrofolate + L-Methionine (R00946, EC 2.1.1.13). Catalysed by 5-methyltetrahydrofolate--homocysteine methyltransferase: Lbys_0863. Alternatively: 5-Methyltetrahydropteroyltri-L-glutamate + L-Homocysteine <=> Tetrahydropteroyltri-L-glutamate + L-Methionine (R04405, EC 2.1.1.14). Catalysed by 5-methyltetrahydropteroyltriglutamate--homocysteine methyltransferase: Lbys_2089.

## Arginine biosynthesis, glutamate => acetylcitrulline => arginine (module M00845, partly present)
(1) L-Glutamate => N-Acetyl-L-glutamate. Reaction R00259. No gene is listed for this step.
(2) N-Acetyl-L-glutamate => N-Acetyl-L-glutamate 5-phosphate. ATP + N-Acetyl-L-glutamate <=> ADP + N-Acetyl-L-glutamate 5-phosphate (R02649, EC 2.7.2.8). Catalysed by acetylglutamate kinase: Lbys_2092.
(3) N-Acetyl-L-glutamate 5-phosphate => N-Acetyl-L-glutamate 5-semialdehyde. N-Acetyl-L-glutamate 5-semialdehyde + Orthophosphate + NADP+ <=> N-Acetyl-L-glutamate 5-phosphate + NADPH + H+ (R03443, EC 1.2.1.38). Catalysed by N-acetyl-gamma-glutamyl-phosphate reductase: Lbys_1952.
(4) N-Acetyl-L-glutamate 5-semialdehyde => N-Acetylornithine. N-Acetylornithine + 2-Oxoglutarate <=> N-Acetyl-L-glutamate 5-semialdehyde + L-Glutamate (R02283, EC 2.6.1.11). Catalysed by acetylornithine/N-succinyldiaminopimelate aminotransferase: Lbys_1951.
(5) N-Acetylornithine + Carbamoyl phosphate => N-Acetyl-L-citrulline. Reaction R07245. No gene is listed for this step.
(6) N-Acetyl-L-citrulline => L-Citrulline. N-Acetyl-L-citrulline + H2O <=> Acetate + L-Citrulline (R09107, EC 3.5.1.16). Catalysed by acetylornithine deacetylase: Lbys_2737.
(7) L-Citrulline + L-Aspartate => N-(L-Arginino)succinate. ATP + L-Citrulline + L-Aspartate <=> AMP + Diphosphate + N-(L-Arginino)succinate (R01954, EC 6.3.4.5). Catalysed by argininosuccinate synthase: Lbys_2279.
(8) N-(L-Arginino)succinate => L-Arginine + Fumarate. N-(L-Arginino)succinate <=> Fumarate + L-Arginine (R01086, EC 4.3.2.1). Catalysed by argininosuccinate lyase: Lbys_2918.

## Shikimate pathway, phosphoenolpyruvate + erythrose-4P => chorismate (module M00022, partly present)
(1) Phosphoenolpyruvate + D-Erythrose 4-phosphate => 2-Dehydro-3-deoxy-D-arabino-heptonate 7-phosphate. Reaction R01826. No gene is listed for this step.
(2) 2-Dehydro-3-deoxy-D-arabino-heptonate 7-phosphate => 3-Dehydroquinate. 2-Dehydro-3-deoxy-D-arabino-heptonate 7-phosphate <=> 3-Dehydroquinate + Orthophosphate (R03083, EC 4.2.3.4). Catalysed by 3-dehydroquinate synthase: Lbys_0400, Lbys_1928.
(3) 3-Dehydroquinate => 3-Dehydroshikimate. 3-Dehydroquinate <=> 3-Dehydroshikimate + H2O (R03084, EC 4.2.1.10). Catalysed by 3-dehydroquinate dehydratase II: Lbys_1515.
(4) 3-Dehydroshikimate => Shikimate. Reaction R02413. No gene is listed for this step.
(5) Shikimate => Shikimate 3-phosphate. ATP + Shikimate <=> ADP + Shikimate 3-phosphate (R02412, EC 2.7.1.71). Catalysed by shikimate kinase: Lbys_1606.
(6) Shikimate 3-phosphate => 5-O-(1-Carboxyvinyl)-3-phosphoshikimate. Phosphoenolpyruvate + Shikimate 3-phosphate <=> Orthophosphate + 5-O-(1-Carboxyvinyl)-3-phosphoshikimate (R03460, EC 2.5.1.19). Catalysed by 3-phosphoshikimate 1-carboxyvinyltransferase: Lbys_1561.
(7) 5-O-(1-Carboxyvinyl)-3-phosphoshikimate => Chorismate. 5-O-(1-Carboxyvinyl)-3-phosphoshikimate <=> Chorismate + Orthophosphate (R01714, EC 4.2.3.5). Catalysed by chorismate synthase: Lbys_3024.

## Phenylalanine biosynthesis, chorismate => phenylpyruvate => phenylalanine (module M00024, partly present)
(1) Chorismate <=> Prephenate (R01715, EC 5.4.99.5). Catalysed by chorismate mutase: Lbys_0765; chorismate mutase / prephenate dehydratase: chorismate mutase (Lbys_0057).
(2) Prephenate => Phenylpyruvate. Prephenate <=> Phenylpyruvate + H2O + CO2 (R01373, EC 4.2.1.51). Catalysed by chorismate mutase / prephenate dehydratase: chorismate mutase.
(3) Phenylpyruvate => L-Phenylalanine. L-Phenylalanine + 2-Oxoglutarate <=> Phenylpyruvate + L-Glutamate (R00694, EC 2.6.1.1, 2.6.1.9). Catalysed by aspartate aminotransferase: Lbys_2637; histidinol-phosphate aminotransferase: Lbys_0732.

## Tyrosine biosynthesis, chorismate => HPP => tyrosine (module M00025, partly present)
(1) Chorismate => Prephenate. Reaction R01715 (Lbys_0765, chorismate mutase), as in step 1 of module M00024.
(2) Prephenate => 3-(4-Hydroxyphenyl)pyruvate. Prephenate + NADP+ <=> 3-(4-Hydroxyphenyl)pyruvate + CO2 + NADPH + H+ (R01730, EC 1.3.1.13). Catalysed by prephenate dehydrogenase (NADP+): Lbys_1216.
(3) 3-(4-Hydroxyphenyl)pyruvate => L-Tyrosine. L-Tyrosine + 2-Oxoglutarate <=> 3-(4-Hydroxyphenyl)pyruvate + L-Glutamate (R00734, EC 2.6.1.1, 2.6.1.9). Catalysed by aspartate aminotransferase: Lbys_2637; histidinol-phosphate aminotransferase: Lbys_0732.

## Serine biosynthesis, glycerate-3P => serine (module M00020, partly present)
(1) 3-Phospho-D-glycerate <=> 3-Phosphonooxypyruvate. 3-Phospho-D-glycerate + NAD+ <=> 3-Phosphonooxypyruvate + NADH + H+ (R01513, EC 1.1.1.95). Catalysed by D-3-phosphoglycerate dehydrogenase / 2-oxoglutarate reductase: Lbys_0229, Lbys_0364, Lbys_1245.
(2) 3-Phosphonooxypyruvate <=> O-Phospho-L-serine. O-Phospho-L-serine + 2-Oxoglutarate <=> 3-Phosphonooxypyruvate + L-Glutamate (R04173, EC 2.6.1.52). Catalysed by phosphoserine aminotransferase: Lbys_0633, Lbys_1176.
(3) O-Phospho-L-serine => L-Serine. Reaction R00582. No gene is listed for this step.

## Formaldehyde assimilation, ribulose monophosphate pathway (module M00345, partly present)
(1) D-Ribulose 5-phosphate + Formaldehyde <=> D-arabino-Hex-3-ulose 6-phosphate. Reaction R05338. No gene is listed for this step.
(2) D-arabino-Hex-3-ulose 6-phosphate <=> D-Fructose 6-phosphate. Reaction R05339. No gene is listed for this step.
(3) D-Fructose 6-phosphate <=> D-Fructose 1,6-bisphosphate. ATP + D-Fructose 6-phosphate <=> ADP + D-Fructose 1,6-bisphosphate (R00756, EC 2.7.1.11). Catalysed by 6-phosphofructokinase 1: Lbys_1517.
(4) D-Fructose 1,6-bisphosphate <=> D-Glyceraldehyde 3-phosphate. D-Fructose 1,6-bisphosphate <=> Glycerone phosphate + D-Glyceraldehyde 3-phosphate (R01068, EC 4.1.2.13). Catalysed by fructose-bisphosphate aldolase, class II: Lbys_0012, Lbys_3010.

## Further reactions
  L-Threonine => 2-Oxobutanoate. L-Threonine <=> 2-Oxobutanoate + Ammonia (R00996, EC 4.3.1.19). Catalysed by threonine dehydratase: Lbys_2830.
  L-Methionine => S-Adenosyl-L-methionine. Orthophosphate + Diphosphate + S-Adenosyl-L-methionine <=> ATP + L-Methionine + H2O (R00177, EC 2.5.1.6). Catalysed by S-adenosylmethionine synthetase: Lbys_1573.
  N-Acetylornithine => L-Ornithine. N-Acetylornithine + H2O <=> Acetate + L-Ornithine (R00669, EC 3.5.1.16). Catalysed by acetylornithine deacetylase: Lbys_2737.
  L-Arogenate => L-Phenylalanine. L-Arogenate <=> L-Phenylalanine + H2O + CO2 (R00691, EC 4.2.1.51). Catalysed by chorismate mutase / prephenate dehydratase: chorismate mutase.
  L-Serine => O-Acetyl-L-serine. L-Serine + Acetyl-CoA <=> O-Acetyl-L-serine + CoA (R00586, EC 2.3.1.30). Catalysed by serine O-acetyltransferase: Lbys_0477, Lbys_2471.
  D-Ribose 5-phosphate => 5-Phospho-alpha-D-ribose 1-diphosphate. ATP + D-Ribose 5-phosphate <=> AMP + 5-Phospho-alpha-D-ribose 1-diphosphate (R01049, EC 2.7.6.1). Catalysed by ribose-phosphate pyrophosphokinase: Lbys_0088.
  3-Methyl-2-oxobutanoic acid => alpha-Isopropylmalate. alpha-Isopropylmalate + CoA <=> Acetyl-CoA + 3-Methyl-2-oxobutanoic acid + H2O (R01213, EC 2.3.3.13). Catalysed by 2-isopropylmalate synthase: Lbys_2027.
  alpha-Isopropylmalate => (2R,3S)-3-Isopropylmalate. (2R,3S)-3-Isopropylmalate <=> alpha-Isopropylmalate (R10170, EC 4.2.1.33). Catalysed by 3-isopropylmalate/(R)-2-methylmalate dehydratase large subunit: Lbys_2680; 3-isopropylmalate/(R)-2-methylmalate dehydratase small subunit: Lbys_2679.
  (2R,3S)-3-Isopropylmalate => 4-Methyl-2-oxopentanoate. (2R,3S)-3-Isopropylmalate + NAD+ <=> 4-Methyl-2-oxopentanoate + CO2 + NADH + H+ (R10052, EC 1.1.1.85). Catalysed by 3-isopropylmalate dehydrogenase: Lbys_2677.
  L-Aspartate <=> Oxaloacetate. L-Aspartate + 2-Oxoglutarate <=> Oxaloacetate + L-Glutamate (R00355, EC 2.6.1.1). Catalysed by aspartate aminotransferase: Lbys_2637.
  L-Aspartate => L-Asparagine. ATP + L-Aspartate + L-Glutamine + H2O <=> AMP + Diphosphate + L-Asparagine + L-Glutamate (R00578, EC 6.3.5.4). Catalysed by asparagine synthase (glutamine-hydrolysing): Lbys_0079.
  L-Glutamate => L-Glutamine. ATP + L-Glutamate + Ammonia <=> ADP + Orthophosphate + L-Glutamine (R00253, EC 6.3.1.2). Catalysed by glutamine synthetase: Lbys_0888, Lbys_1143.
  L-Glutamine => L-Glutamate. 2 L-Glutamate + NADP+ <=> L-Glutamine + 2-Oxoglutarate + NADPH + H+ (R00114, EC 1.4.1.13). Catalysed by glutamate synthase (NADPH) large chain: Lbys_1543; glutamate synthase (NADPH) small chain: Lbys_1542.
  L-Threonine <=> Glycine. L-Threonine <=> Glycine + Acetaldehyde (R00751, EC 4.1.2.48). Catalysed by threonine aldolase: Lbys_1431.
  Glycine <=> L-Serine. 5,10-Methylenetetrahydrofolate + Glycine + H2O <=> Tetrahydrofolate + L-Serine (R00945, EC 2.1.2.1). Catalysed by glycine hydroxymethyltransferase: Lbys_1737.
  L-Serine => Pyruvate. L-Serine <=> Pyruvate + Ammonia (R00220, EC 4.3.1.17, 4.3.1.19). Catalysed by L-serine dehydratase: Lbys_1842; threonine dehydratase: Lbys_2830.
  2-Oxoglutarate <=> L-Glutamate. L-Alanine + 2-Oxoglutarate <=> Pyruvate + L-Glutamate (R00258, EC 2.6.1.2). Catalysed by alanine-synthesizing transaminase: Lbys_1597.
  (S)-1-Pyrroline-5-carboxylate => L-Proline. L-Proline + NAD+ <=> (S)-1-Pyrroline-5-carboxylate + NADH + H+ (R01248, EC 1.5.1.2). Catalysed by pyrroline-5-carboxylate reductase: Lbys_1718.
  L-Phenylalanine => L-Tyrosine. Tetrahydrobiopterin + L-Phenylalanine + Oxygen <=> Dihydrobiopterin + L-Tyrosine + H2O (R01795, EC 1.14.16.1). Catalysed by phenylalanine-4-hydroxylase: Lbys_0242.
  O-Acetyl-L-serine => S-Sulfo-L-cysteine. O-Acetyl-L-serine + Thiosulfate <=> S-Sulfo-L-cysteine + Acetate (R03132, EC 2.5.1.144). Catalysed by S-sulfo-L-cysteine synthase (O-acetyl-L-serine-dependent): Lbys_0039.
  L-Histidinol => L-Histidine. L-Histidinol + 2 NAD+ + H2O <=> L-Histidine + 2 NADH + 2 H+ (R01158, EC 1.1.1.23). Catalysed by histidinol dehydrogenase: Lbys_3586.
  L-Leucine <=> 4-Methyl-2-oxopentanoate. L-Leucine + 2-Oxoglutarate <=> 4-Methyl-2-oxopentanoate + L-Glutamate (R01090, EC 2.6.1.42). Catalysed by branched-chain amino acid aminotransferase: Lbys_1077, Lbys_1944, Lbys_2671.

## Modules complete in this genome
  Valine/isoleucine biosynthesis, pyruvate => valine / 2-oxobutanoate => isoleucine (M00019)
  Tryptophan biosynthesis, chorismate => tryptophan (M00023)
  Histidine biosynthesis, PRPP => histidine (M00026)
  Citrate cycle, first carbon oxidation, oxaloacetate => 2-oxoglutarate (M00010)
  Glycolysis, core module involving three-carbon compounds (M00002)
  PRPP biosynthesis, ribose-5P => PRPP (M00005)
  Pentose phosphate pathway, non-oxidative phase, fructose-6P => ribose-5P (M00007)
  Proline biosynthesis, glutamate => proline (M00015)
  Threonine biosynthesis, aspartate => homoserine => threonine (M00018)
  Isoleucine biosynthesis, pyruvate => 2-oxobutanoate (M00535)
  Isoleucine biosynthesis, threonine => 2-oxobutanoate => isoleucine (M00570)
  Leucine biosynthesis, 2-oxoisovalerate => 2-oxoisocaproate (M00432)
